1719.86 (emmamglass/PATHGENN): Chloroalkane and chloroalkene degradation
Organism: Corynebacterium pseudotuberculosis
3 reactions and 4 genes.
The model file names no subsystems; reactions are grouped by the subsystem or pathway that their identifiers have in BiGG, VMH, KEGG or MetaCyc, so a group may be only a fragment of its pathway.
Gene identifiers with a prefix, such as nzo:SAMEA4504057_0298, appear to be sequence matches in KEGG and can belong to other species.

- cis-3-Chloro-2-propene-1-ol + NAD <=> cis-3-Chloroallyl aldehyde + NADH + H+ in the cytosol. cis-3-Chloro-2-propene-1-ol:NAD+ oxidoreductase (EC 1.1.1.1), encoded by nzo:SAMEA4504057_0298 or cpl:Cp3995_1944.
- Ethyne + H2O + ATP + H+ + Reducedferredoxin <=> Ethylene + ADP + Phosphate + Oxidizedferredoxin in the cytosol. Reduced Ferredoxin:Acetylene Oxidoreductase (Atp-Hydrolysing) (EC 1.18.6.1), encoded by tsy:THSYN_08885.
- H2O + NAD + Formaldehyde <=> NADH + Formate + 2 H+ in the cytosol. Formaldehyde dehydrogenase (EC 1.2.1.46), encoded by malk:MalAC0309_0109.